3. Lipid metabolism in an organism or community that the file does not name (part 5 of 11)
Subsystem of Model Exported from COBRA Toolbox (lzh0321/dMORP-different-pH), a genome-scale metabolic model of an organism or community that the file does not name. It holds 1529 reactions and 554 genes.

- Acetoacetyl-CoA [cytoplasm] + H+ [cytoplasm] + NADPH [cytoplasm] + 0.729549 prot-A0A8B4BV79 [unknownCompartment3] -> (S)-3-Hydroxybutanoyl-CoA [cytoplasm] + NADP [cytoplasm]. 3-HYDROXYBUTYRYL-COA-DEHYDROGENASE-RXN, encoded by SAMN02745208_01977.
- Acetoacetyl-CoA [cytoplasm] + H+ [cytoplasm] + NADPH [cytoplasm] + 0.142493 prot-A0A8B4BW45 [unknownCompartment3] -> 3-Hydroxybutanoyl-CoA [cytoplasm] + NADP [cytoplasm]. (S)-3-Hydroxybutanoyl-CoA:NADP+ oxidoreductase (reversible), encoded by SAMN02745208_02428.
- 3-Hydroxybutanoyl-CoA [cytoplasm] + NADP [cytoplasm] + 0.320645 prot-A0A8B4BW45 [unknownCompartment3] -> Acetoacetyl-CoA [cytoplasm] + H+ [cytoplasm] + NADPH [cytoplasm]. (S)-3-Hydroxybutanoyl-CoA:NADP+ oxidoreductase, encoded by SAMN02745208_02428.
- Acetyl-CoA [cytoplasm] + H2O [cytoplasm] + tetrahydrodipicolinate [cytoplasm] + 0.0225487 prot-A0A8B4BRE0 [unknownCompartment3] -> CoA [cytoplasm] + L-2-Acetamido-6-oxopimelate [cytoplasm]. Acetyl-CoA:L-2,3,4,5-tetrahydrodipicolinate N2-acetyltransferase, encoded by SAMN02745208_00434.
- CoA [cytoplasm] + L-2-Acetamido-6-oxopimelate [cytoplasm] + 0.0172202 prot-A0A8B4BRE0 [unknownCompartment3] -> Acetyl-CoA [cytoplasm] + H2O [cytoplasm] + tetrahydrodipicolinate [cytoplasm]. Acetyl-CoA:L-2,3,4,5-tetrahydrodipicolinate N2-acetyltransferase (reversible), encoded by SAMN02745208_00434.
- Acetyl-CoA [cytoplasm] + Maltose [cytoplasm] + 3.76819 prot-A0A8B4BV00 [unknownCompartment3] -> Acetyl-maltose [cytoplasm] + CoA [cytoplasm]. maltose O-acetyltransferase, encoded by SAMN02745208_01954.
- Acetyl-CoA [cytoplasm] + L-Homoserine [cytoplasm] + 0.0802983 prot-A0A8B4BVW6 [unknownCompartment3] -> CoA [cytoplasm] + O-Acetyl-L-homoserine [cytoplasm]. homoserine O-acetyltransferase, encoded by SAMN02745208_01499.
- CoA [cytoplasm] + O-Acetyl-L-homoserine [cytoplasm] + 0.316013 prot-A0A8B4BVW6 [unknownCompartment3] -> Acetyl-CoA [cytoplasm] + L-Homoserine [cytoplasm]. homoserine O-acetyltransferase (reversible), encoded by SAMN02745208_01499.
- Acetyl-CoA [cytoplasm] + Carboxybiotin-carboxyl-carrier-protein [cytoplasm] + H+ [cytoplasm] + 0.238924 prot-A0A8B4BQA5 [unknownCompartment3] + 0.213325 prot-A0A8B4BT01 [unknownCompartment3] -> Biotin-carboxyl-carrier-protein [cytoplasm] + Malonyl-CoA [cytoplasm]. carboxybiotin-carboxyl-carrier-protein:acetyl-CoA carboxytransferase, encoded by SAMN02745208_00149 and SAMN02745208_00150.
- ATP [cytoplasm] + Biotin-carboxyl-carrier-protein [cytoplasm] + H2CO3 [cytoplasm] + 11.1714 prot-A0A8B4BWZ9 [unknownCompartment3] -> ADP [cytoplasm] + Carboxybiotin-carboxyl-carrier-protein [cytoplasm] + H+ [cytoplasm] + Phosphate [cytoplasm]. biotin carboxylase, encoded by SAMN02745208_01529.
- 3-Methylcrotonyl-CoA [cytoplasm] + Acetyl-CoA [cytoplasm] + 8.09722 prot-A0A8B4BX50 [unknownCompartment3] -> 5-Methyl-3-oxo-4-hexenoyl-CoA [cytoplasm] + CoA [cytoplasm]. 3-methylcrotonyl-CoA:acetyl-CoA C-acyltransferase (reversible), encoded by SAMN02745208_01581.
- 5-Methyl-3-oxo-4-hexenoyl-CoA [cytoplasm] + H+ [cytoplasm] + NADH [cytoplasm] + 0.0173377 prot-A0A8B4BW45 [unknownCompartment3] -> 3-Hydroxy-5-methylhex-4-enoyl-CoA [cytoplasm] + NAD [cytoplasm]. 3-hydroxy-5-methylhex-4-enoyl-CoA:NAD+ oxidoreductase (reversible), encoded by SAMN02745208_02428.
- 3-Hydroxy-5-methylhex-4-enoyl-CoA [cytoplasm] + NAD [cytoplasm] + 0.000194335 prot-A0A8B4BW45 [unknownCompartment3] -> 5-Methyl-3-oxo-4-hexenoyl-CoA [cytoplasm] + H+ [cytoplasm] + NADH [cytoplasm]. 3-hydroxy-5-methylhex-4-enoyl-CoA:NAD+ oxidoreductase, encoded by SAMN02745208_02428.
- 5-Methyl-3-oxo-4-hexenoyl-CoA [cytoplasm] + H+ [cytoplasm] + NADH [cytoplasm] + 0.0475272 prot-A0A8B4BV79 [unknownCompartment3] -> 3-Hydroxy-5-methylhex-4-enoyl-CoA [cytoplasm] + NAD [cytoplasm]. 3-hydroxy-5-methylhex-4-enoyl-CoA:NAD+ oxidoreductase (reversible), encoded by SAMN02745208_01977.
- 3-Hydroxy-5-methylhex-4-enoyl-CoA [cytoplasm] + NAD [cytoplasm] + 0.000532723 prot-A0A8B4BV79 [unknownCompartment3] -> 5-Methyl-3-oxo-4-hexenoyl-CoA [cytoplasm] + H+ [cytoplasm] + NADH [cytoplasm]. 3-hydroxy-5-methylhex-4-enoyl-CoA:NAD+ oxidoreductase, encoded by SAMN02745208_01977.
- 5-Methyl-3-oxo-4-hexenoyl-CoA [cytoplasm] + CoA [cytoplasm] + 0.765953 prot-A0A8B4BX50 [unknownCompartment3] -> 3-Methylcrotonyl-CoA [cytoplasm] + Acetyl-CoA [cytoplasm]. 3-methylcrotonyl-CoA:acetyl-CoA C-acyltransferase, encoded by SAMN02745208_01581.
- 3-Methylcrotonyl-CoA [cytoplasm] + FADH2 [cytoplasm] + 0.46115 prot-A0A8B4BSC7 [unknownCompartment3] -> FAD [cytoplasm] + Isovaleryl-CoA [cytoplasm]. 3-Methylbutanoyl-CoA:(acceptor) 2,3-oxidoreductase, encoded by SAMN02745208_00950.
- 3-Methylcrotonyl-CoA [cytoplasm] + ATP [cytoplasm] + H2CO3 [cytoplasm] + 0.00242471 prot-A0A8B4BWZ9 [unknownCompartment3] -> 3-Methylglutaconyl-CoA [cytoplasm] + ADP [cytoplasm] + Phosphate [cytoplasm]. 3-hydroxyisovaleryl-CoA hydro-lyase, encoded by SAMN02745208_01529.
- 3-Methylglutaconyl-CoA [cytoplasm] + H2O [cytoplasm] + 0.155287 prot_standard [unknownCompartment3] -> HMG-CoA [cytoplasm]. (S)-3-Hydroxy-3-methylglutaryl-CoA hydro-lyase (reversible), no gene assigned.
- HMG-CoA [cytoplasm] + 0.155287 prot_standard [unknownCompartment3] -> 3-Methylglutaconyl-CoA [cytoplasm] + H2O [cytoplasm]. (S)-3-Hydroxy-3-methylglutaryl-CoA hydro-lyase, no gene assigned.
- 3-Methylglutaconyl-CoA [cytoplasm] + ADP [cytoplasm] + Phosphate [cytoplasm] + 0.00242471 prot-A0A8B4BWZ9 [unknownCompartment3] -> 3-Methylcrotonyl-CoA [cytoplasm] + ATP [cytoplasm] + H2CO3 [cytoplasm]. 3-hydroxyisovaleryl-CoA hydro-lyase (reversible), encoded by SAMN02745208_01529.
- 3-Methylcrotonyl-CoA [cytoplasm] + Acetyl-CoA [cytoplasm] + 8.17619 prot-A0A8B4BYB3 [unknownCompartment3] -> 5-Methyl-3-oxo-4-hexenoyl-CoA [cytoplasm] + CoA [cytoplasm]. 3-methylcrotonyl-CoA:acetyl-CoA C-acyltransferase (reversible), encoded by SAMN02745208_01978.
- 5-Methyl-3-oxo-4-hexenoyl-CoA [cytoplasm] + CoA [cytoplasm] + 0.773423 prot-A0A8B4BYB3 [unknownCompartment3] -> 3-Methylcrotonyl-CoA [cytoplasm] + Acetyl-CoA [cytoplasm]. 3-methylcrotonyl-CoA:acetyl-CoA C-acyltransferase, encoded by SAMN02745208_01978.
- H2CO3 [cytoplasm] + 4.78829e-05 prot-A0A8B4BV40 [unknownCompartment3] -> CO2 [cytoplasm] + H2O [cytoplasm]. Carbonic acid hydro-lyase, encoded by SAMN02745208_01925.
- 2 ATP [cytoplasm] + H2CO3 [cytoplasm] + H2O [cytoplasm] + L-Glutamine [cytoplasm] + 0.00406892 prot-A0A8B4BSM1 [unknownCompartment3] + 0.0122528 prot-A0A8B4BT99 [unknownCompartment3] -> 2 ADP [cytoplasm] + Carbamoylphosphate [cytoplasm] + L-Glutamate [cytoplasm] + Phosphate [cytoplasm]. Carbon-dioxide:L-glutamine amido-ligase (ADP-forming,, encoded by SAMN02745208_00253 and SAMN02745208_00254.
- 3MOP [cytoplasm] + L-Glutamate [cytoplasm] + 0.0103217 prot-A0A8B4BUZ6 [unknownCompartment3] -> 2-Oxoglutarate [cytoplasm] + L-Isoleucine [cytoplasm]. L-Isoleucine:2-oxoglutarate aminotransferase (reversible), encoded by SAMN02745208_02032.
- 2-Oxoglutarate [cytoplasm] + L-Leucine [cytoplasm] + 0.0123562 prot-A0A8B4BUZ6 [unknownCompartment3] -> 4MOP [cytoplasm] + L-Glutamate [cytoplasm]. L-Leucine:2-oxoglutarate aminotransferase, encoded by SAMN02745208_02032.
- L-2-Acetamido-6-oxopimelate [cytoplasm] + L-Glutamate [cytoplasm] + 0.0448114 prot-A0A8B4BRH5 [unknownCompartment3] -> 2-Oxoglutarate [cytoplasm] + N-acetyl-LL-2-6-diaminopimelate [cytoplasm]. Acetyl-L,L-diaminopimelate aminotransferase (reversible), encoded by SAMN02745208_00446.
- 2-Oxoglutarate [cytoplasm] + L-Isoleucine [cytoplasm] + 0.0103217 prot-A0A8B4BUZ6 [unknownCompartment3] -> 3MOP [cytoplasm] + L-Glutamate [cytoplasm]. L-Isoleucine:2-oxoglutarate aminotransferase, encoded by SAMN02745208_02032.
- 3MOP [cytoplasm] + H+ [cytoplasm] + NADH [cytoplasm] + NH3 [cytoplasm] + 0.03988 prot-A0A8B4BVY9 [unknownCompartment3] -> H2O [cytoplasm] + L-Isoleucine [cytoplasm] + NAD [cytoplasm]. L-Isoleucine:NAD+ oxidoreductase(deaminating) (reversible), encoded by SAMN02745208_01512.
- H2O [cytoplasm] + L-Isoleucine [cytoplasm] + NAD [cytoplasm] + 0.03988 prot-A0A8B4BVY9 [unknownCompartment3] -> 3MOP [cytoplasm] + H+ [cytoplasm] + NADH [cytoplasm] + NH3 [cytoplasm]. L-Isoleucine:NAD+ oxidoreductase(deaminating), encoded by SAMN02745208_01512.
- ATP [cytoplasm] + L-Glutamate [cytoplasm] + 4.84875 prot-A0A8B4BXX9 [unknownCompartment3] -> ADP [cytoplasm] + L-Glutamyl-5-phosphate [cytoplasm]. ATP:L-glutamate 5-phosphotransferase, encoded by SAMN02745208_02260.
- H+ [cytoplasm] + L-Glutamyl-5-phosphate [cytoplasm] + NADPH [cytoplasm] + 0.1645 prot-A0A8B4BWS1 [unknownCompartment3] -> L-Glutamate5-semialdehyde [cytoplasm] + NADP [cytoplasm] + Phosphate [cytoplasm]. L-Glutamate-5-semialdehyde:NADP+ 5-oxidoreductase (phosphorylationg), encoded by SAMN02745208_02379.
- H2O [cytoplasm] + L-Glutamate5-semialdehyde [cytoplasm] + NAD [cytoplasm] + 3.79997 prot-A0A8B4BPL1 [unknownCompartment3] -> H+ [cytoplasm] + L-Glutamate [cytoplasm] + NADH [cytoplasm]. L-Glutamate 5-semialdehyde:NAD+ oxidoreductase, encoded by SAMN02745208_00182.
- L-Glutamate5-semialdehyde [cytoplasm] + L-Glutamate [cytoplasm] + 2.86932 prot-A0A8B4BY58 [unknownCompartment3] -> 2-Oxoglutarate [cytoplasm] + Ornithine [cytoplasm]. L-Ornithine:2-oxo-acid aminotransferase (reversible), encoded by SAMN02745208_02372.
- 2-Oxoglutarate [cytoplasm] + N-acetyl-LL-2-6-diaminopimelate [cytoplasm] + 0.0665363 prot-A0A8B4BRH5 [unknownCompartment3] -> L-2-Acetamido-6-oxopimelate [cytoplasm] + L-Glutamate [cytoplasm]. Acetyl-L,L-diaminopimelate aminotransferase, encoded by SAMN02745208_00446.
- 4-Aminobutanal [cytoplasm] + L-Glutamate [cytoplasm] + 4.07387 prot-A0A8B4BPQ5 [unknownCompartment3] -> 2-Oxoglutarate [cytoplasm] + Putrescine [cytoplasm]. putrescine:2-oxoglutarate aminotransferase (reversible), encoded by SAMN02745208_00255.
- 2-Oxoglutarate [cytoplasm] + Ornithine [cytoplasm] + 370.512 prot-A0A8B4BY58 [unknownCompartment3] -> L-Glutamate5-semialdehyde [cytoplasm] + L-Glutamate [cytoplasm]. L-Ornithine:2-oxo-acid aminotransferase, encoded by SAMN02745208_02372.
- L-Glutamate5-semialdehyde [cytoplasm] + 0.155287 prot_standard [unknownCompartment3] -> 1-Pyrroline-5-carboxylate [cytoplasm] + H2O [cytoplasm]. R0453, no gene assigned.
- 1-Pyrroline-5-carboxylate [cytoplasm] + 2 H2O [cytoplasm] + NAD [cytoplasm] + 0.6335 prot-A0A8B4BPL1 [unknownCompartment3] -> H+ [cytoplasm] + L-Glutamate [cytoplasm] + NADH [cytoplasm]. L-1-Pyrroline-5-carboxylate:NAD+ oxidoreductase, encoded by SAMN02745208_00182.
- 4-Hydroxy-2-oxoglutarate [cytoplasm] + L-Glutamate [cytoplasm] + 0.0179979 prot-A0A8B4BZL2 [unknownCompartment3] -> 2-Oxoglutarate [cytoplasm] + 4-Hydroxy-L-glutamate [cytoplasm]. 4-Hydroxy-L-glutamate:2-oxoglutarate aminotransferase (reversible), encoded by SAMN02745208_02424.
- 2-Oxoglutarate [cytoplasm] + Putrescine [cytoplasm] + 7.05865 prot-A0A8B4BPQ5 [unknownCompartment3] -> 4-Aminobutanal [cytoplasm] + L-Glutamate [cytoplasm]. putrescine:2-oxoglutarate aminotransferase, encoded by SAMN02745208_00255.
- 4-Aminobutanal [cytoplasm] + H2O [cytoplasm] + NAD [cytoplasm] + 0.0608854 prot-A0A8B4BWS1 [unknownCompartment3] -> GABA [cytoplasm] + H+ [cytoplasm] + NADH [cytoplasm]. 4-aminobutanal:NAD+ 1-oxidoreductase, encoded by SAMN02745208_02379.
- 4-Aminobutanal [cytoplasm] + H2O [cytoplasm] + NADP [cytoplasm] + 0.104009 prot-A0A8B4BTY1 [unknownCompartment3] -> GABA [cytoplasm] + H+ [cytoplasm] + NADPH [cytoplasm]. RXN-14209, encoded by SAMN02745208_00509.
- 4-Hydroxy-2-oxoglutarate [cytoplasm] + L-Glutamate [cytoplasm] + 0.0178147 prot-A0A8B4BQM8 [unknownCompartment3] -> 2-Oxoglutarate [cytoplasm] + 4-Hydroxy-L-glutamate [cytoplasm]. 4-Hydroxy-L-glutamate:2-oxoglutarate aminotransferase (reversible), encoded by SAMN02745208_00304.
- 2-Oxoglutarate [cytoplasm] + 4-Hydroxy-L-glutamate [cytoplasm] + 0.0374491 prot-A0A8B4BZL2 [unknownCompartment3] -> 4-Hydroxy-2-oxoglutarate [cytoplasm] + L-Glutamate [cytoplasm]. 4-Hydroxy-L-glutamate:2-oxoglutarate aminotransferase, encoded by SAMN02745208_02424.
- 4-Hydroxy-2-oxoglutarate [cytoplasm] + 0.292375 prot-A0A8B4BVD2 [unknownCompartment3] -> Glyoxylate [cytoplasm] + Pyruvate [cytoplasm]. 4-Hydroxy-2-oxoglutarate glyoxylate-lyase, encoded by SAMN02745208_02108.
- Glyoxylate [cytoplasm] + Pyruvate [cytoplasm] + 0.0445841 prot-A0A8B4BVD2 [unknownCompartment3] -> 4-Hydroxy-2-oxoglutarate [cytoplasm]. 4-Hydroxy-2-oxoglutarate glyoxylate-lyase (reversible), encoded by SAMN02745208_02108.
- Glyoxylate [cytoplasm] + H+ [cytoplasm] + NADPH [cytoplasm] + 1.31871e-05 prot-A0A8B4BSM4 [unknownCompartment3] -> Glycolate [cytoplasm] + NADP [cytoplasm]. Glyoxylate reductase (NADP) (reversible), encoded by SAMN02745208_00988.
- Glycolate [cytoplasm] + O2 [cytoplasm] + 0.442904 prot-A0A8B4BRW1 [unknownCompartment3] + 0.450792 prot-A0A8B4BUS8 [unknownCompartment3] -> Glyoxylate [cytoplasm] + H2O2 [cytoplasm]. (S)-2-Hydroxy-acid:oxygen 2-oxidoreductase, encoded by SAMN02745208_00786 and SAMN02745208_00787.
- Glycolate [cytoplasm] + H+ [cytoplasm] + NADH [cytoplasm] + 0.155287 prot_standard [unknownCompartment3] -> Glycolaldehyde [cytoplasm] + H2O [cytoplasm] + NAD [cytoplasm]. glycolaldehyde:NAD+ oxidoreductase (reversible), no gene assigned.
- Glycolaldehyde [cytoplasm] + H2O [cytoplasm] + NAD [cytoplasm] + 0.155287 prot_standard [unknownCompartment3] -> Glycolate [cytoplasm] + H+ [cytoplasm] + NADH [cytoplasm]. glycolaldehyde:NAD+ oxidoreductase, no gene assigned.
- Glycolate [cytoplasm] + NADP [cytoplasm] + 1.31871e-05 prot-A0A8B4BSM4 [unknownCompartment3] -> Glyoxylate [cytoplasm] + H+ [cytoplasm] + NADPH [cytoplasm]. Glyoxylate reductase (NADP), encoded by SAMN02745208_00988.
- 2 Pyruvate [cytoplasm] + 0.0873646 prot-A0A8B4BRA2 [unknownCompartment3] + 0.284481 prot-A0A8B4BTC7 [unknownCompartment3] + 0.282172 prot-A0A8B4BY59 [unknownCompartment3] -> (S)-2-Acetolactate [cytoplasm] + CO2 [cytoplasm]. pyruvate:pyruvate acetaldehydetransferase (decarboxylating);, encoded by SAMN02745208_00708 and SAMN02745208_02796 and SAMN02745208_00709.
- (S)-2-Acetolactate [cytoplasm] + 0.116498 prot-A0A8B4BX26 [unknownCompartment3] -> Acetoin [cytoplasm] + CO2 [cytoplasm]. 2-Acetolactate carboxy-lyase, encoded by SAMN02745208_02795.
- Acetoin [cytoplasm] + H+ [cytoplasm] + NADH [cytoplasm] + 0.0486801 prot-A0A8B4C0P0 [unknownCompartment3] -> 2-3-Butanediol [cytoplasm] + NAD [cytoplasm]. (R,R)-Butane-2,3-diol:NAD+ oxidoreductase (reversible), encoded by SAMN02745208_02821.
- 2-3-Butanediol [cytoplasm] + NAD [cytoplasm] + 0.0470574 prot-A0A8B4C0P0 [unknownCompartment3] -> Acetoin [cytoplasm] + H+ [cytoplasm] + NADH [cytoplasm]. (R,R)-Butane-2,3-diol:NAD+ oxidoreductase, encoded by SAMN02745208_02821.
- Acetoin [cytoplasm] + CoA [cytoplasm] + NAD [cytoplasm] + 0.231294 prot-A0A8B4BU27 [unknownCompartment3] -> Acetaldehyde [cytoplasm] + Acetyl-CoA [cytoplasm] + H+ [cytoplasm] + NADH [cytoplasm]. acetoin dehydrogenase, encoded by SAMN02745208_01570.
- Acetoin [cytoplasm] + CoA [cytoplasm] + NAD [cytoplasm] + 0.727006 prot-A0A8B4BTI3 [unknownCompartment3] -> Acetaldehyde [cytoplasm] + Acetyl-CoA [cytoplasm] + H+ [cytoplasm] + NADH [cytoplasm]. acetoin dehydrogenase, encoded by SAMN02745208_01511.
- (S)-2-Acetolactate [cytoplasm] + 7.48413 prot-A0A8B4BU23 [unknownCompartment3] -> 2-Oxo-3-hydroxyisovalerate [cytoplasm]. (S)-2-Acetolactate methylmutase, encoded by SAMN02745208_00707.
- 2-Oxo-3-hydroxyisovalerate [cytoplasm] + H+ [cytoplasm] + NADPH [cytoplasm] + 10.6916 prot-A0A8B4BU23 [unknownCompartment3] -> 2-3-Dihydroxy-isovalerate [cytoplasm] + NADP [cytoplasm]. (R)-2,3-Dihydroxy-3-methylbutanoate:NADP+ oxidoreductase (reversible), encoded by SAMN02745208_00707.
- 2-3-Dihydroxy-isovalerate [cytoplasm] + NADP [cytoplasm] + 0.133816 prot-A0A8B4BU23 [unknownCompartment3] -> 2-Oxo-3-hydroxyisovalerate [cytoplasm] + H+ [cytoplasm] + NADPH [cytoplasm]. (R)-2,3-Dihydroxy-3-methylbutanoate:NADP+ oxidoreductase, encoded by SAMN02745208_00707.
- 2-Oxo-3-hydroxyisovalerate [cytoplasm] + 0.133816 prot-A0A8B4BU23 [unknownCompartment3] -> (S)-2-Acetolactate [cytoplasm]. (S)-2-Acetolactate methylmutase (reversible), encoded by SAMN02745208_00707.
- (S)-2-Acetolactate [cytoplasm] + H+ [cytoplasm] + NADPH [cytoplasm] + 7.48413 prot-A0A8B4BU23 [unknownCompartment3] -> 2-3-Dihydroxy-isovalerate [cytoplasm] + NADP [cytoplasm]. 2,3-Dihydroxy-3-methylbutanoate:NADP+ oxidoreductase (isomerizing), encoded by SAMN02745208_00707.
- 2-3-Dihydroxy-isovalerate [cytoplasm] + 0.223014 prot-A0A8B4BS03 [unknownCompartment3] -> 3-Methyl-2-oxobutanoate [cytoplasm] + H2O [cytoplasm]. 2,3-Dihydroxy-3-methylbutanoate hydro-lyase, encoded by SAMN02745208_00711.
- 3-Methyl-2-oxobutanoate [cytoplasm] + H+ [cytoplasm] + NADH [cytoplasm] + NH3 [cytoplasm] + 0.03988 prot-A0A8B4BVY9 [unknownCompartment3] -> H2O [cytoplasm] + L-Valine [cytoplasm] + NAD [cytoplasm]. L-Valine:NAD+ oxidoreductase(deaminating) (reversible), encoded by SAMN02745208_01512.
- H2O [cytoplasm] + L-Valine [cytoplasm] + NAD [cytoplasm] + 0.03988 prot-A0A8B4BVY9 [unknownCompartment3] -> 3-Methyl-2-oxobutanoate [cytoplasm] + H+ [cytoplasm] + NADH [cytoplasm] + NH3 [cytoplasm]. L-Valine:NAD+ oxidoreductase(deaminating), encoded by SAMN02745208_01512.
- 3-Methyl-2-oxobutanoate [cytoplasm] + L-Glutamate [cytoplasm] + 0.0103217 prot-A0A8B4BUZ6 [unknownCompartment3] -> 2-Oxoglutarate [cytoplasm] + L-Valine [cytoplasm]. L-Valine:2-oxoglutarate aminotransferase (reversible), encoded by SAMN02745208_02032.
- 2-Oxoglutarate [cytoplasm] + 4-Hydroxy-L-glutamate [cytoplasm] + 0.0370678 prot-A0A8B4BQM8 [unknownCompartment3] -> 4-Hydroxy-2-oxoglutarate [cytoplasm] + L-Glutamate [cytoplasm]. 4-Hydroxy-L-glutamate:2-oxoglutarate aminotransferase, encoded by SAMN02745208_00304.
- Imidazole-acetol-phosphate [cytoplasm] + L-Glutamate [cytoplasm] + 0.00368038 prot-A0A8B4BQI5 [unknownCompartment3] -> 2-Oxoglutarate [cytoplasm] + L-Histidinol-phosphate [cytoplasm]. 5-Amino-2-oxopentanoate:2-oxoglutarate aminotransferase, encoded by SAMN02745208_00331.
- 2-Oxoglutarate [cytoplasm] + L-Histidinol-phosphate [cytoplasm] + 0.00368038 prot-A0A8B4BQI5 [unknownCompartment3] -> Imidazole-acetol-phosphate [cytoplasm] + L-Glutamate [cytoplasm]. 5-Amino-2-oxopentanoate:2-oxoglutarate aminotransferase (reversible), encoded by SAMN02745208_00331.
- L-Glutamate [cytoplasm] + Phenylpyruvate [cytoplasm] + 0.0179979 prot-A0A8B4BZL2 [unknownCompartment3] -> 2-Oxoglutarate [cytoplasm] + L-Phenylalanine [cytoplasm]. L-Phenylalanine:2-oxoglutarate aminotransferase (reversible), encoded by SAMN02745208_02424.
- 2-Oxoglutarate [cytoplasm] + L-Phenylalanine [cytoplasm] + 0.0374491 prot-A0A8B4BZL2 [unknownCompartment3] -> L-Glutamate [cytoplasm] + Phenylpyruvate [cytoplasm]. L-Phenylalanine:2-oxoglutarate aminotransferase, encoded by SAMN02745208_02424.
- L-Glutamate [cytoplasm] + Phenylpyruvate [cytoplasm] + 0.0178147 prot-A0A8B4BQM8 [unknownCompartment3] -> 2-Oxoglutarate [cytoplasm] + L-Phenylalanine [cytoplasm]. L-Phenylalanine:2-oxoglutarate aminotransferase (reversible), encoded by SAMN02745208_00304.
- 2-Oxoglutarate [cytoplasm] + L-Phenylalanine [cytoplasm] + 0.0370678 prot-A0A8B4BQM8 [unknownCompartment3] -> L-Glutamate [cytoplasm] + Phenylpyruvate [cytoplasm]. L-Phenylalanine:2-oxoglutarate aminotransferase, encoded by SAMN02745208_00304.
- L-Glutamate [cytoplasm] + Phenylpyruvate [cytoplasm] + 0.0170286 prot-A0A8B4BQI5 [unknownCompartment3] -> 2-Oxoglutarate [cytoplasm] + L-Phenylalanine [cytoplasm]. L-Phenylalanine:2-oxoglutarate aminotransferase (reversible), encoded by SAMN02745208_00331.
- 2-Oxoglutarate [cytoplasm] + L-Phenylalanine [cytoplasm] + 0.0354322 prot-A0A8B4BQI5 [unknownCompartment3] -> L-Glutamate [cytoplasm] + Phenylpyruvate [cytoplasm]. L-Phenylalanine:2-oxoglutarate aminotransferase, encoded by SAMN02745208_00331.
- 4-Hydroxyphenylpyruvate [cytoplasm] + L-Glutamate [cytoplasm] + 0.0179979 prot-A0A8B4BZL2 [unknownCompartment3] -> 2-Oxoglutarate [cytoplasm] + L-Tyrosine [cytoplasm]. L-Tyrosine:2-oxoglutarate aminotransferase (reversible), encoded by SAMN02745208_02424.
- 2-Oxoglutarate [cytoplasm] + L-Tyrosine [cytoplasm] + 0.00388987 prot-A0A8B4BZL2 [unknownCompartment3] -> 4-Hydroxyphenylpyruvate [cytoplasm] + L-Glutamate [cytoplasm]. L-Tyrosine:2-oxoglutarate aminotransferase, encoded by SAMN02745208_02424.
- 4-Hydroxyphenylpyruvate [cytoplasm] + L-Glutamate [cytoplasm] + 0.0178147 prot-A0A8B4BQM8 [unknownCompartment3] -> 2-Oxoglutarate [cytoplasm] + L-Tyrosine [cytoplasm]. L-Tyrosine:2-oxoglutarate aminotransferase (reversible), encoded by SAMN02745208_00304.
- 2-Oxoglutarate [cytoplasm] + L-Tyrosine [cytoplasm] + 0.00385027 prot-A0A8B4BQM8 [unknownCompartment3] -> 4-Hydroxyphenylpyruvate [cytoplasm] + L-Glutamate [cytoplasm]. L-Tyrosine:2-oxoglutarate aminotransferase, encoded by SAMN02745208_00304.
- 4-Hydroxyphenylpyruvate [cytoplasm] + L-Glutamate [cytoplasm] + 0.0170286 prot-A0A8B4BQI5 [unknownCompartment3] -> 2-Oxoglutarate [cytoplasm] + L-Tyrosine [cytoplasm]. L-Tyrosine:2-oxoglutarate aminotransferase (reversible), encoded by SAMN02745208_00331.
- 2-Oxoglutarate [cytoplasm] + L-Tyrosine [cytoplasm] + 0.00368038 prot-A0A8B4BQI5 [unknownCompartment3] -> 4-Hydroxyphenylpyruvate [cytoplasm] + L-Glutamate [cytoplasm]. L-Tyrosine:2-oxoglutarate aminotransferase, encoded by SAMN02745208_00331.
- L-Glutamate [cytoplasm] + Pyruvate [cytoplasm] + 0.0259526 prot-A0A8B4BS58 [unknownCompartment3] -> 2-Oxoglutarate [cytoplasm] + L-Alanine [cytoplasm]. D-Alanine:2-oxoglutarate aminotransferase, encoded by SAMN02745208_00226.
- 2-Oxoglutarate [cytoplasm] + L-Alanine [cytoplasm] + 0.033938 prot-A0A8B4BS58 [unknownCompartment3] -> L-Glutamate [cytoplasm] + Pyruvate [cytoplasm]. D-Alanine:2-oxoglutarate aminotransferase (reversible), encoded by SAMN02745208_00226.
- ATP [cytoplasm] + L-Glutamate [cytoplasm] + Tetrahydrofolate [cytoplasm] + 6.85097 prot-A0A8B4BTX3 [unknownCompartment3] -> ADP [cytoplasm] + Phosphate [cytoplasm] + THF-L-glutamate [cytoplasm]. Tetrahydrofolate:L-glutamate gamma-ligase (ADP-forming), encoded by SAMN02745208_01615.
- ATP [cytoplasm] + Dihydropteroate [cytoplasm] + L-Glutamate [cytoplasm] + 6.85097 prot-A0A8B4BTX3 [unknownCompartment3] -> ADP [cytoplasm] + Dihydrofolate [cytoplasm] + Phosphate [cytoplasm]. 7,8-dihydropteroate:L-glutamate ligase (ADP-forming), encoded by SAMN02745208_01615.
- Dihydrofolate [cytoplasm] + H+ [cytoplasm] + NADPH [cytoplasm] + 0.0237143 prot-A0A8B4BRN4 [unknownCompartment3] -> NADP [cytoplasm] + Tetrahydrofolate [cytoplasm]. 5,6,7,8-Tetrahydrofolate:NADP+ oxidoreductase (reversible), encoded by SAMN02745208_00024.
- ATP [cytoplasm] + Formate [cytoplasm] + Tetrahydrofolate [cytoplasm] + 2.75589 prot-A0A8B4BPB0 [unknownCompartment3] -> 10-Formyl-THF [cytoplasm] + ADP [cytoplasm] + Phosphate [cytoplasm]. Formate:tetrahydrofolate ligase (ADP-forming), encoded by SAMN02745208_00031.
- Glycine [cytoplasm] + NAD [cytoplasm] + Tetrahydrofolate [cytoplasm] + 0.663596 prot-A0A8B4BRE6 [unknownCompartment3] + 0.543022 prot-A0A8B4BSB3 [unknownCompartment3] + 0.717783 prot-A0A8B4BT04 [unknownCompartment3] + 0.659516 prot-A0A8B4BTI3 [unknownCompartment3] + 0.646225 prot-A0A8B4BTR5 [unknownCompartment3] + 0.650598 prot-A0A8B4BUD1 [unknownCompartment3] + 0.187467 prot-A0A8B4BX27 [unknownCompartment3] -> 5-10-Methylenetetrahydrofolate [cytoplasm] + CO2 [cytoplasm] + H+ [cytoplasm] + NADH [cytoplasm] + NH3 [cytoplasm]. glycine synthase, encoded by SAMN02745208_01154 and SAMN02745208_01155 and SAMN02745208_01573 and SAMN02745208_01511 and SAMN02745208_00426 and SAMN02745208_01153 and SAMN02745208_01981.
- 5-10-Methylenetetrahydrofolate [cytoplasm] + Glycine [cytoplasm] + H2O [cytoplasm] + 2.52617 prot-A0A8B4BX43 [unknownCompartment3] -> L-Serine [cytoplasm] + Tetrahydrofolate [cytoplasm]. 5,10-Methylenetetrahydrofolate:glycine hydroxymethyltransferase, encoded by SAMN02745208_02001.
- L-Serine [cytoplasm] + 0.0145745 prot-A0A8B4BUZ8 [unknownCompartment3] + 0.0112844 prot-A0A8B4BVF3 [unknownCompartment3] -> NH3 [cytoplasm] + Pyruvate [cytoplasm]. L-serine ammonia-lyase, encoded by SAMN02745208_01884 and SAMN02745208_01885.
- 2-Oxobutyrate [cytoplasm] + Pyruvate [cytoplasm] + 0.0436823 prot-A0A8B4BRA2 [unknownCompartment3] + 0.142241 prot-A0A8B4BTC7 [unknownCompartment3] + 0.141086 prot-A0A8B4BY59 [unknownCompartment3] -> 2-Aceto-2-hydroxybutanoate [cytoplasm] + CO2 [cytoplasm]. pyruvate:2-oxobutanoate acetaldehydetransferase (decarboxylating, encoded by SAMN02745208_00708 and SAMN02745208_02796 and SAMN02745208_00709.
- 2-Aceto-2-hydroxybutanoate [cytoplasm] + 24.0481 prot-A0A8B4BU23 [unknownCompartment3] -> (R)-3-Hydroxy-3-methyl-2-oxopentanoate [cytoplasm]. (S)-2-Aceto-2-hydroxybutanoate:NADP+ oxidoreductase (isomerizing), encoded by SAMN02745208_00707.
- (R)-3-Hydroxy-3-methyl-2-oxopentanoate [cytoplasm] + H+ [cytoplasm] + NADPH [cytoplasm] + 10.6916 prot-A0A8B4BU23 [unknownCompartment3] -> 2-3-Dihydroxy-3-methylvalerate [cytoplasm] + NADP [cytoplasm]. (R)-2,3-Dihydroxy-3-methylpentanoate:NADP+ oxidoreductase (reversible), encoded by SAMN02745208_00707.
- 2-3-Dihydroxy-3-methylvalerate [cytoplasm] + NADP [cytoplasm] + 0.133816 prot-A0A8B4BU23 [unknownCompartment3] -> (R)-3-Hydroxy-3-methyl-2-oxopentanoate [cytoplasm] + H+ [cytoplasm] + NADPH [cytoplasm]. (R)-2,3-Dihydroxy-3-methylpentanoate:NADP+ oxidoreductase, encoded by SAMN02745208_00707.
- (R)-3-Hydroxy-3-methyl-2-oxopentanoate [cytoplasm] + 26.1161 prot-A0A8B4BU23 [unknownCompartment3] -> 2-Aceto-2-hydroxybutanoate [cytoplasm]. (S)-2-Aceto-2-hydroxybutanoate:NADP+ oxidoreductase (isomerizing) (reversible), encoded by SAMN02745208_00707.
- 2-3-Dihydroxy-3-methylvalerate [cytoplasm] + 0.223014 prot-A0A8B4BS03 [unknownCompartment3] -> 3MOP [cytoplasm] + H2O [cytoplasm]. (R)-2,3-Dihydroxy-3-methylpentanoate hydro-lyase, encoded by SAMN02745208_00711.
- L-Aspartic-4-semialdehyde [cytoplasm] + Pyruvate [cytoplasm] + 0.018368 prot-A0A8B4BRS9 [unknownCompartment3] -> 4-Hydroxy-tetrahydrodipicolinate [cytoplasm] + H2O [cytoplasm]. L-aspartate-4-semialdehyde hydro-lyase [adding pyruvate and cyclizing, encoded by SAMN02745208_00075.
- 4-Hydroxy-tetrahydrodipicolinate [cytoplasm] + H+ [cytoplasm] + NADH [cytoplasm] + 0.385 prot-A0A8B4BQN9 [unknownCompartment3] -> H2O [cytoplasm] + NAD [cytoplasm] + tetrahydrodipicolinate [cytoplasm]. 2,3,4,5-tetrahydrodipicolinate:NAD+ 4-oxidoreductase, encoded by SAMN02745208_00315.
- 4-Hydroxy-tetrahydrodipicolinate [cytoplasm] + H+ [cytoplasm] + NADPH [cytoplasm] + 0.475588 prot-A0A8B4BQN9 [unknownCompartment3] -> H2O [cytoplasm] + NADP [cytoplasm] + tetrahydrodipicolinate [cytoplasm]. 4-hydroxy-tetrahydrodipicolinate reductase, encoded by SAMN02745208_00315.
- Glyceraldehyde3-phosphate [cytoplasm] + Pyruvate [cytoplasm] + 0.723259 prot-A0A8B4BVZ5 [unknownCompartment3] -> 1-deoxy-D-xylulose5-phosphate [cytoplasm] + CO2 [cytoplasm]. 1-Deoxy-D-xylulose-5-phosphate pyruvate-lyase (carboxylating), encoded by SAMN02745208_01522.
- 1-deoxy-D-xylulose5-phosphate [cytoplasm] + H+ [cytoplasm] + NADPH [cytoplasm] + 2.12035 prot-A0A8B4BQ78 [unknownCompartment3] -> 2-C-methyl-D-erythritol4-phosphate [cytoplasm] + NADP [cytoplasm]. 1-Deoxy-D-xylulose-5-phosphate isomeroreductase (reversible), encoded by SAMN02745208_00097.
- 2-C-methyl-D-erythritol4-phosphate [cytoplasm] + CTP [cytoplasm] + 0.12539 prot-A0A8B4BYL5 [unknownCompartment3] -> 4-cytidine5-diphospho-2-C-methyl-D-erythritol [cytoplasm] + PPi [cytoplasm]. CTP: 2-C-Methyl-D-erythritol 4-phosphate cytidylyltransferase, encoded by SAMN02745208_02546.
- 4-cytidine5-diphospho-2-C-methyl-D-erythritol [cytoplasm] + PPi [cytoplasm] + 0.12539 prot-A0A8B4BYL5 [unknownCompartment3] -> 2-C-methyl-D-erythritol4-phosphate [cytoplasm] + CTP [cytoplasm]. CTP: 2-C-Methyl-D-erythritol 4-phosphate cytidylyltransferase (reversible), encoded by SAMN02745208_02546.
- 2-C-methyl-D-erythritol4-phosphate [cytoplasm] + NADP [cytoplasm] + 0.306893 prot-A0A8B4BQ78 [unknownCompartment3] -> 1-deoxy-D-xylulose5-phosphate [cytoplasm] + H+ [cytoplasm] + NADPH [cytoplasm]. 1-Deoxy-D-xylulose-5-phosphate isomeroreductase, encoded by SAMN02745208_00097.
- ADP [cytoplasm] + CTP [cytoplasm] + 0.0201516 prot-A0A8B4BQQ2 [unknownCompartment3] -> ATP [cytoplasm] + CDP [cytoplasm]. ATP:nucleoside-diphosphate phosphatransferase (reversible), encoded by SAMN02745208_00336.
- ADP [cytoplasm] + CDP [cytoplasm] + 0.0655657 prot-A0A8B4BT32 [unknownCompartment3] -> ATP [cytoplasm] + CMP [cytoplasm]. ATP:CMP phosphotransferase (reversible), encoded by SAMN02745208_00350.
- ATP [cytoplasm] + CDP [cytoplasm] + 0.0022133 prot-A0A8B4BQQ2 [unknownCompartment3] -> ADP [cytoplasm] + CTP [cytoplasm]. ATP:nucleoside-diphosphate phosphatransferase, encoded by SAMN02745208_00336.
- CTP [cytoplasm] + Thioredoxin [cytoplasm] + 649.528 prot-A0A8B4BXV7 [unknownCompartment3] -> H2O [cytoplasm] + Thioredoxin-disulfide [cytoplasm] + dCTP [cytoplasm]. Ribonucleotide reductase: CTP, encoded by SAMN02745208_02823.
- H+ [cytoplasm] + NADPH [cytoplasm] + Thioredoxin-disulfide [cytoplasm] + 0.285244 prot-A0A8B4BQD7 [unknownCompartment3] -> NADP [cytoplasm] + Thioredoxin [cytoplasm]. TRDR, encoded by SAMN02745208_00562.
- 3-phosphoadenylylsulfate [cytoplasm] + Thioredoxin [cytoplasm] + 2.44143 prot-A0A0B5X5D8 [unknownCompartment3] -> H+ [cytoplasm] + PAP [cytoplasm] + Sulfite [cytoplasm] + Thioredoxin-disulfide [cytoplasm]. adenosine 3,5-bisphosphate,sulfite:oxidized-thioredoxin oxidoreductase, encoded by SAMN02745208_03044.
- H2O [cytoplasm] + PAP [cytoplasm] + 0.57279 prot-A0A8B4BVN6 [unknownCompartment3] -> AMP [cytoplasm] + Phosphate [cytoplasm]. adenosine-3',5'-bisphosphate 3'-phosphohydrolase, encoded by SAMN02745208_02264.
- H+ [cytoplasm] + Phosphoenolpyruvate [cytoplasm] + Sulfite [cytoplasm] + 0.381598 prot-A0A8B4BU14 [unknownCompartment3] -> (2R)-O-Phospho-3-sulfolactate [cytoplasm]. (2R)-phospho-3-sulfolactate synthase, encoded by SAMN02745208_01559.
- H+ [cytoplasm] + NADPH [cytoplasm] + Thioredoxin-disulfide [cytoplasm] + 0.284501 prot-A0A8B4BUB0 [unknownCompartment3] -> NADP [cytoplasm] + Thioredoxin [cytoplasm]. TRDR, encoded by SAMN02745208_00620.
- 3-phosphoadenylylsulfate [cytoplasm] + Thioredoxin [cytoplasm] + 2.19849 prot-A0A8B4BW18 [unknownCompartment3] -> H+ [cytoplasm] + PAP [cytoplasm] + Sulfite [cytoplasm] + Thioredoxin-disulfide [cytoplasm]. adenosine 3,5-bisphosphate,sulfite:oxidized-thioredoxin oxidoreductase, encoded by SAMN02745208_01860.
- H+ [cytoplasm] + NADPH [cytoplasm] + Thioredoxin-disulfide [cytoplasm] + 0.30694 prot-A0A8B4BR71 [unknownCompartment3] -> NADP [cytoplasm] + Thioredoxin [cytoplasm]. TRDR, encoded by SAMN02745208_00355.
- ADP [cytoplasm] + Thioredoxin [cytoplasm] + 2.07862 prot-A0A8B4BSW8 [unknownCompartment3] -> H2O [cytoplasm] + Thioredoxin-disulfide [cytoplasm] + dADP [cytoplasm]. Ribonucleotide reductase: ADP, encoded by SAMN02745208_01158.
- H+ [cytoplasm] + NADPH [cytoplasm] + Thioredoxin-disulfide [cytoplasm] + 0.162262 prot-A0A8B4BYQ3 [unknownCompartment3] -> NADP [cytoplasm] + Thioredoxin [cytoplasm]. TRDR, encoded by SAMN02745208_03065.
- ADP [cytoplasm] + Thioredoxin [cytoplasm] + 1.83917 prot-A0A8B4BSZ0 [unknownCompartment3] -> H2O [cytoplasm] + Thioredoxin-disulfide [cytoplasm] + dADP [cytoplasm]. Ribonucleotide reductase: ADP, encoded by SAMN02745208_00969.
- ATP [cytoplasm] + dADP [cytoplasm] + 0.0022133 prot-A0A8B4BQQ2 [unknownCompartment3] -> ADP [cytoplasm] + dATP [cytoplasm]. ATP:nucleoside-diphosphate phosphatransferase, encoded by SAMN02745208_00336.
- ADP [cytoplasm] + dATP [cytoplasm] + 0.0022133 prot-A0A8B4BQQ2 [unknownCompartment3] -> ATP [cytoplasm] + dADP [cytoplasm]. ATP:nucleoside-diphosphate phosphatransferase (reversible), encoded by SAMN02745208_00336.
- ADP [cytoplasm] + dADP [cytoplasm] + 0.00853413 prot-A0A8B4BUX5 [unknownCompartment3] -> ATP [cytoplasm] + dAMP [cytoplasm]. ATP:AMP phosphotransferase (reversible), encoded by SAMN02745208_01696.
- ATP [cytoplasm] + dAMP [cytoplasm] + 0.00759775 prot-A0A8B4BUX5 [unknownCompartment3] -> ADP [cytoplasm] + dADP [cytoplasm]. ATP:AMP phosphotransferase, encoded by SAMN02745208_01696.
- Cytidine [cytoplasm] + dATP [cytoplasm] + 2.12856 prot-A0A8B4BUA5 [unknownCompartment3] -> CMP [cytoplasm] + dADP [cytoplasm]. dATP:cytidine 5-phosphotransferase, encoded by SAMN02745208_00810.
- Uridine [cytoplasm] + dATP [cytoplasm] + 2.12856 prot-A0A8B4BUA5 [unknownCompartment3] -> UMP [cytoplasm] + dADP [cytoplasm]. dATP:uridine 5-phosphotransferase, encoded by SAMN02745208_00810.
- ADP [cytoplasm] + Thioredoxin [cytoplasm] + 0.861434 prot-A0A8B4BSK6 [unknownCompartment3] -> H2O [cytoplasm] + Thioredoxin-disulfide [cytoplasm] + dADP [cytoplasm]. Ribonucleotide reductase: ADP, encoded by SAMN02745208_00967.
- GDP [cytoplasm] + Thioredoxin [cytoplasm] + 2.07862 prot-A0A8B4BSW8 [unknownCompartment3] -> H2O [cytoplasm] + Thioredoxin-disulfide [cytoplasm] + dGDP [cytoplasm]. Ribonucleotide reductase: GDP, encoded by SAMN02745208_01158.
- ATP [cytoplasm] + dGDP [cytoplasm] + 0.0022133 prot-A0A8B4BQQ2 [unknownCompartment3] -> ADP [cytoplasm] + dGTP [cytoplasm]. pyruvate kinase (reversible), encoded by SAMN02745208_00336.
- H2O [cytoplasm] + dGTP [cytoplasm] + 0.00360292 prot-A0A8B4BVA2 [unknownCompartment3] -> Deoxyguanosine [cytoplasm] + Triphosphate [cytoplasm]. dGTP triphosphohydrolase, encoded by SAMN02745208_01832.
- Deoxyguanosine [cytoplasm] + Triphosphate [cytoplasm] + 0.00360292 prot-A0A8B4BVA2 [unknownCompartment3] -> H2O [cytoplasm] + dGTP [cytoplasm]. dGTP triphosphohydrolase (reversible), encoded by SAMN02745208_01832.
- ADP [cytoplasm] + dGTP [cytoplasm] + 0.0022133 prot-A0A8B4BQQ2 [unknownCompartment3] -> ATP [cytoplasm] + dGDP [cytoplasm]. pyruvate kinase, encoded by SAMN02745208_00336.
- ADP [cytoplasm] + dGDP [cytoplasm] + 19.155 prot-A0A8B4BVN9 [unknownCompartment3] -> ATP [cytoplasm] + dGMP [cytoplasm]. ATP:(d)GMP phosphotransferase (reversible), encoded by SAMN02745208_02225.
- ATP [cytoplasm] + dGMP [cytoplasm] + 0.0127963 prot-A0A8B4BVN9 [unknownCompartment3] -> ADP [cytoplasm] + dGDP [cytoplasm]. ATP:(d)GMP phosphotransferase, encoded by SAMN02745208_02225.
- Uridine [cytoplasm] + dGTP [cytoplasm] + 2.12856 prot-A0A8B4BUA5 [unknownCompartment3] -> UMP [cytoplasm] + dGDP [cytoplasm]. dGTP:uridine 5-phosphotransferase, encoded by SAMN02745208_00810.
- Cytidine [cytoplasm] + dGTP [cytoplasm] + 2.12856 prot-A0A8B4BUA5 [unknownCompartment3] -> CMP [cytoplasm] + dGDP [cytoplasm]. dGTP:cytidine 5-phosphotransferase, encoded by SAMN02745208_00810.
- ATP [cytoplasm] + Deoxyguanosine [cytoplasm] + 2.3087 prot-A0A8B4BYI4 [unknownCompartment3] -> ADP [cytoplasm] + dGMP [cytoplasm]. ATP:deoxyguanosine 5-phosphotransferase, encoded by SAMN02745208_02510.
- Deoxyguanosine [cytoplasm] + Phosphate [cytoplasm] + 0.062187 prot-A0A8B4BTH8 [unknownCompartment3] -> Guanine [cytoplasm] + deoxyribose-1-phosphate [cytoplasm]. Deoxyguanosine:orthophosphate ribosyltransferase, encoded by SAMN02745208_01178.